bg11-EX_photon_e478.046-treatment_5h_37.5Context_Model (extrevaro/e-merlin): Glutamate metabolism
Organism: an organism or community that the file does not name
3 reactions and 5 genes.
The model file names no subsystems; reactions are grouped by the subsystem or pathway that their identifiers have in BiGG, VMH, KEGG or MetaCyc, so a group may be only a fragment of its pathway.

reaction | equation | compartment | EC | gene rule | PMID
Glutamate Decarboxylase | H+ + L-Glutamate -> CO2 + 4-Aminobutanoate | cytosol | 4.1.1.15 | SGL_RS04385 | -
Glutamate synthase  NADH2 | H+ + NADH + 2-Oxoglutarate + L-Glutamine -> NAD+ + 2 L-Glutamate | cytosol | 1.4.1.14 | SGL_RS02895 and SGL_RS04160 | -
Glutamine synthetase | ATP C10H12N5O13P3 + L-Glutamate + Ammonium -> ADP C10H12N5O10P2 + H+ + Phosphate + L-Glutamine | cytosol | 6.3.1.2 | SGL_RS04340 or SGL_RS11925 | -